Nitrotoluene degradation in Methylobacterium sp. (strain 4-46)
Subsystem of Path2Models BMID000000141807, a genome-scale metabolic model of Methylobacterium sp. (strain 4-46). It holds 4 reactions and 9 genes.
The model assigns no subsystems; reactions are grouped by the KEGG pathway of their KEGG reaction, so a group may be only a fragment of its pathway. Arrows are two-way because the pipeline did not curate directions.

- 2,4-Diamino-6-nitrotoluene ⇌ 2,4-Diamino-6-hydroxylaminotoluene in the intracellular. R08034 (EC 1.12.7.2, 1.12.99.6, 1.2.7.1, 1.2.7.4, 1.2.99.2, 2.1.1.245), encoded by M446_0551 or M446_0552 or M446_3111 or M446_5441 or M446_5443 or M446_5697 or M446_5698 or M446_5699.
- H2O + 2-hydroxylamino-4,6-dinitrotoluene + 2 NAD(+) ⇌ 2 H(+) + 2 NADH(2-) + 2,4,6-trinitrotoluene in the intracellular. R08042 (EC 1.-.-.-), encoded by M446_4257.
- 2 H(+) + 2 NADH(2-) + 2,4,6-trinitrotoluene ⇌ 4-hydroxylamino-2,6-dinitrotoluene + H2O + 2 NAD(+) in the intracellular. R08017 (EC 1.-.-.-), encoded by M446_4257.
- 2 H(+) + 2,4,6-trinitrotoluene + 2 NADPH ⇌ 4-hydroxylamino-2,6-dinitrotoluene + H2O + 2 NADP(+) in the intracellular. R08014 (EC 1.-.-.-, 1.7.1.-), encoded by M446_4257.

Genes: M446_0551, M446_0552, M446_3111, M446_5441, M446_5443, M446_5697, M446_5698, M446_5699, M446_4257